Lysophosphatidylcholine acyltransferase 1 (gene LPCAT1, UniProt Q8NF37, HMDBP07289, locus 5p15.33); also called 1-acylglycerophosphocholine O-acyltransferase, 1-alkylglycerophosphocholine O-acetyltransferase, Acetyl-CoA:lyso-PAF acetyltransferase, Acetyl-CoA:lyso-platelet-activating factor acetyltransferase, Acyltransferase-like 2, LPC acyltransferase 1, LPCAT-1, Lyso-PAF acetyltransferase, LysoPAFAT, LysoPC acyltransferase 1, Phosphonoformate immuno-associated protein 3 (part 9 of 10)

Organism: Homo sapiens

Associated metabolites:
PC(24:0/TXB2); PC(24:1(15Z)/18:1(12Z)-2OH(9,10)); PC(24:1(15Z)/18:1(12Z)-O(9S,10R)); PC(24:1(15Z)/18:1(9Z)-O(12,13)); PC(24:1(15Z)/18:2(10E,12Z)+=O(9)); PC(24:1(15Z)/18:2(9Z,11E)+=O(13)); PC(24:1(15Z)/18:3(10,12,15)-OH(9)); PC(24:1(15Z)/18:3(9,11,15)-OH(13)); PC(24:1(15Z)/20:3(5Z,11Z,14Z)-O(8,9)); PC(24:1(15Z)/20:3(5Z,8Z,11Z)-O(14R,15S)); PC(24:1(15Z)/20:3(5Z,8Z,14Z)-O(11S,12R)); PC(24:1(15Z)/20:3(6,8,11)-OH(5)); PC(24:1(15Z)/20:3(8Z,11Z,14Z)-2OH(5,6)); PC(24:1(15Z)/20:3(8Z,11Z,14Z)-O(5,6)); PC(24:1(15Z)/20:4(5E,8Z,12Z,14Z)-OH(11R)); PC(24:1(15Z)/20:4(5Z,7E,11Z,14Z)-OH(9)); PC(24:1(15Z)/20:4(5Z,8Z,10E,14Z)-OH(12S)); PC(24:1(15Z)/20:4(5Z,8Z,11Z,13E)+=O(15)); PC(24:1(15Z)/20:4(5Z,8Z,11Z,13E)-OH(15S)); PC(24:1(15Z)/20:4(5Z,8Z,11Z,14Z)-OH(16R)); PC(24:1(15Z)/20:4(5Z,8Z,11Z,14Z)-OH(17)); PC(24:1(15Z)/20:4(5Z,8Z,11Z,14Z)-OH(18R)); PC(24:1(15Z)/20:4(5Z,8Z,11Z,14Z)-OH(19S)); PC(24:1(15Z)/20:4(5Z,8Z,11Z,14Z)-OH(20)); PC(24:1(15Z)/20:4(6E,8Z,11Z,13E)-2OH(5S,15S)); PC(24:1(15Z)/20:4(6E,8Z,11Z,14Z)+=O(5)); PC(24:1(15Z)/20:4(6E,8Z,11Z,14Z)-OH(5S)); PC(24:1(15Z)/20:4(6Z,8E,10E,14Z)-2OH(5S,12R)); PC(24:1(15Z)/20:4(7E,9E,11Z,13E)-3OH(5S,6R,15S)); PC(24:1(15Z)/20:4(8Z,11Z,14Z,17Z)-2OH(5S,6R)); PC(24:1(15Z)/20:5(5Z,8Z,10E,14Z,17Z)-OH(12)); PC(24:1(15Z)/20:5(5Z,8Z,11Z,14Z,16E)-OH(18)); PC(24:1(15Z)/20:5(5Z,8Z,11Z,14Z,16E)-OH(18R)); PC(24:1(15Z)/20:5(6E,8Z,11Z,14Z,17Z)-OH(5)); PC(24:1(15Z)/20:5(7Z,9Z,11E,13E,17Z)-3OH(5,6,15)); PC(24:1(15Z)/22:5(4Z,7Z,10Z,13Z,19Z)-O(16,17)); PC(24:1(15Z)/22:6(4Z,7Z,10Z,12E,16Z,19Z)-OH(14)); PC(24:1(15Z)/22:6(4Z,7Z,10Z,13E,15E,19Z)-OH(17)); PC(24:1(15Z)/22:6(4Z,7Z,11E,13Z,15E,19Z)-2OH(10S,17)); PC(24:1(15Z)/22:6(4Z,8Z,10Z,13Z,16Z,19Z)-OH(7)); PC(24:1(15Z)/22:6(5Z,7Z,10Z,13Z,16Z,19Z)-OH(4)); PC(24:1(15Z)/22:6(5Z,8E,10Z,13Z,15E,19Z)-2OH(7S, 17S)); PC(24:1(15Z)/5-iso PGF2VI); PC(24:1(15Z)/6 keto-PGF1alpha); PC(24:1(15Z)/LTE4); PC(24:1(15Z)/PGD1); PC(24:1(15Z)/PGD2); PC(24:1(15Z)/PGE1); PC(24:1(15Z)/PGE2); PC(24:1(15Z)/PGF1alpha); PC(24:1(15Z)/PGF2alpha); PC(24:1(15Z)/PGJ2); PC(24:1(15Z)/TXB2); PC(2:0/18:1(12Z)-2OH(9,10)); PC(2:0/18:1(12Z)-O(9S,10R)); PC(2:0/18:1(9Z)-O(12,13)); PC(2:0/18:2(10E,12Z)+=O(9)); PC(2:0/18:2(9Z,11E)+=O(13)); PC(2:0/18:3(10,12,15)-OH(9)); PC(2:0/18:3(9,11,15)-OH(13)); PC(2:0/20:3(5Z,11Z,14Z)-O(8,9)); PC(2:0/20:3(5Z,8Z,11Z)-O(14R,15S)); PC(2:0/20:3(5Z,8Z,14Z)-O(11S,12R)); PC(2:0/20:3(6,8,11)-OH(5)); PC(2:0/20:3(8Z,11Z,14Z)-2OH(5,6)); PC(2:0/20:3(8Z,11Z,14Z)-O(5,6)); PC(2:0/20:4(5E,8Z,12Z,14Z)-OH(11R)); PC(2:0/20:4(5Z,7E,11Z,14Z)-OH(9)); PC(2:0/20:4(5Z,8Z,10E,14Z)-OH(12S)); PC(2:0/20:4(5Z,8Z,11Z,13E)+=O(15)); PC(2:0/20:4(5Z,8Z,11Z,13E)-OH(15S)); PC(2:0/20:4(5Z,8Z,11Z,14Z)-OH(16R)); PC(2:0/20:4(5Z,8Z,11Z,14Z)-OH(17)); PC(2:0/20:4(5Z,8Z,11Z,14Z)-OH(18R)); PC(2:0/20:4(5Z,8Z,11Z,14Z)-OH(19S)); PC(2:0/20:4(5Z,8Z,11Z,14Z)-OH(20)); PC(2:0/20:4(6E,8Z,11Z,13E)-2OH(5S,15S)); PC(2:0/20:4(6E,8Z,11Z,14Z)+=O(5)); PC(2:0/20:4(6E,8Z,11Z,14Z)-OH(5S)); PC(2:0/20:4(6Z,8E,10E,14Z)-2OH(5S,12R)); PC(2:0/20:4(7E,9E,11Z,13E)-3OH(5S,6R,15S)); PC(2:0/20:4(8Z,11Z,14Z,17Z)-2OH(5S,6R)); PC(2:0/20:5(5Z,8Z,10E,14Z,17Z)-OH(12)); PC(2:0/20:5(5Z,8Z,11Z,14Z,16E)-OH(18)); PC(2:0/20:5(5Z,8Z,11Z,14Z,16E)-OH(18R)); PC(2:0/20:5(6E,8Z,11Z,14Z,17Z)-OH(5)); PC(2:0/20:5(7Z,9Z,11E,13E,17Z)-3OH(5,6,15)); PC(2:0/22:5(4Z,7Z,10Z,13Z,19Z)-O(16,17)); PC(2:0/22:6(4Z,7Z,10Z,12E,16Z,19Z)-OH(14)); PC(2:0/22:6(4Z,7Z,10Z,13E,15E,19Z)-OH(17)); PC(2:0/22:6(4Z,7Z,11E,13Z,15E,19Z)-2OH(10S,17)); PC(2:0/22:6(4Z,8Z,10Z,13Z,16Z,19Z)-OH(7)); PC(2:0/22:6(5Z,7Z,10Z,13Z,16Z,19Z)-OH(4)); PC(2:0/22:6(5Z,8E,10Z,13Z,15E,19Z)-2OH(7S, 17S)); PC(2:0/5-iso PGF2VI); PC(2:0/6 keto-PGF1alpha); PC(2:0/LTE4); PC(2:0/PGD1); PC(2:0/PGD2); PC(2:0/PGE1); PC(2:0/PGE2); PC(2:0/PGF1alpha); PC(2:0/PGF2alpha); PC(2:0/PGJ2); PC(2:0/TXB2); PC(5-iso PGF2VI/14:0); PC(5-iso PGF2VI/14:1(9Z)); PC(5-iso PGF2VI/15:0); PC(5-iso PGF2VI/16:0); PC(5-iso PGF2VI/16:1(9Z)); PC(5-iso PGF2VI/17:0); PC(5-iso PGF2VI/18:0); PC(5-iso PGF2VI/18:1(11Z)); PC(5-iso PGF2VI/18:1(9Z)); PC(5-iso PGF2VI/18:2(9Z,12Z)); PC(5-iso PGF2VI/18:3(6Z,9Z,12Z)); PC(5-iso PGF2VI/18:3(9Z,12Z,15Z)); PC(5-iso PGF2VI/18:4(6Z,9Z,12Z,15Z)); PC(5-iso PGF2VI/20:0); PC(5-iso PGF2VI/20:1(11Z)); PC(5-iso PGF2VI/20:2(11Z,14Z)); PC(5-iso PGF2VI/20:3(5Z,8Z,11Z)); PC(5-iso PGF2VI/20:3(8Z,11Z,14Z)); PC(5-iso PGF2VI/20:4(5Z,8Z,11Z,14Z)); PC(5-iso PGF2VI/20:4(8Z,11Z,14Z,17Z)); PC(5-iso PGF2VI/20:5(5Z,8Z,11Z,14Z,17Z)); PC(5-iso PGF2VI/22:0); PC(5-iso PGF2VI/22:1(13Z)); PC(5-iso PGF2VI/22:2(13Z,16Z)); PC(5-iso PGF2VI/22:3(10Z,13Z,16Z)); PC(5-iso PGF2VI/22:4(7Z,10Z,13Z,16Z)); PC(5-iso PGF2VI/22:5(4Z,7Z,10Z,13Z,16Z)); PC(5-iso PGF2VI/22:5(7Z,10Z,13Z,16Z,19Z)); PC(5-iso PGF2VI/22:6(4Z,7Z,10Z,13Z,16Z,19Z)); PC(5-iso PGF2VI/24:0); PC(5-iso PGF2VI/24:1(15Z)); PC(5-iso PGF2VI/2:0); PC(5-iso PGF2VI/DiMe(11,3)); PC(5-iso PGF2VI/DiMe(11,5)); PC(5-iso PGF2VI/DiMe(13,5)); PC(5-iso PGF2VI/DiMe(9,3)); PC(5-iso PGF2VI/DiMe(9,5)); PC(5-iso PGF2VI/P-16:0); PC(5-iso PGF2VI/P-18:0); PC(5-iso PGF2VI/P-18:1(11Z)); PC(5-iso PGF2VI/P-18:1(9Z)); PC(6 keto-PGF1alpha/14:0); PC(6 keto-PGF1alpha/14:1(9Z)); PC(6 keto-PGF1alpha/15:0); PC(6 keto-PGF1alpha/16:0); PC(6 keto-PGF1alpha/16:1(9Z)); PC(6 keto-PGF1alpha/17:0); PC(6 keto-PGF1alpha/18:0); PC(6 keto-PGF1alpha/18:1(11Z)); PC(6 keto-PGF1alpha/18:1(9Z)); PC(6 keto-PGF1alpha/18:2(9Z,12Z)); PC(6 keto-PGF1alpha/18:3(6Z,9Z,12Z)); PC(6 keto-PGF1alpha/18:3(9Z,12Z,15Z)); PC(6 keto-PGF1alpha/18:4(6Z,9Z,12Z,15Z)); PC(6 keto-PGF1alpha/20:0); PC(6 keto-PGF1alpha/20:1(11Z)); PC(6 keto-PGF1alpha/20:2(11Z,14Z)); PC(6 keto-PGF1alpha/20:3(5Z,8Z,11Z)); PC(6 keto-PGF1alpha/20:3(8Z,11Z,14Z)); PC(6 keto-PGF1alpha/20:4(5Z,8Z,11Z,14Z)); PC(6 keto-PGF1alpha/20:4(8Z,11Z,14Z,17Z)); PC(6 keto-PGF1alpha/20:5(5Z,8Z,11Z,14Z,17Z)); PC(6 keto-PGF1alpha/22:0); PC(6 keto-PGF1alpha/22:1(13Z)); PC(6 keto-PGF1alpha/22:2(13Z,16Z)); PC(6 keto-PGF1alpha/22:3(10Z,13Z,16Z)); PC(6 keto-PGF1alpha/22:4(7Z,10Z,13Z,16Z)); PC(6 keto-PGF1alpha/22:5(4Z,7Z,10Z,13Z,16Z)); PC(6 keto-PGF1alpha/22:5(7Z,10Z,13Z,16Z,19Z)); PC(6 keto-PGF1alpha/22:6(4Z,7Z,10Z,13Z,16Z,19Z)); PC(6 keto-PGF1alpha/24:0); PC(6 keto-PGF1alpha/24:1(15Z)); PC(6 keto-PGF1alpha/2:0); PC(6 keto-PGF1alpha/DiMe(11,3)); PC(6 keto-PGF1alpha/DiMe(11,5)); PC(6 keto-PGF1alpha/DiMe(13,5)); PC(6 keto-PGF1alpha/DiMe(9,3)); PC(6 keto-PGF1alpha/DiMe(9,5)); PC(6 keto-PGF1alpha/P-16:0); PC(6 keto-PGF1alpha/P-18:0); PC(6 keto-PGF1alpha/P-18:1(11Z)); PC(6 keto-PGF1alpha/P-18:1(9Z)); PC(6:2(3E,5E)/14:2(11E,13E)); PC(DiMe(11,3)/18:1(12Z)-2OH(9,10)); PC(DiMe(11,3)/18:1(12Z)-O(9S,10R)); PC(DiMe(11,3)/18:1(9Z)-O(12,13)); PC(DiMe(11,3)/18:2(10E,12Z)+=O(9)); PC(DiMe(11,3)/18:2(9Z,11E)+=O(13)); PC(DiMe(11,3)/18:3(10,12,15)-OH(9)); PC(DiMe(11,3)/18:3(9,11,15)-OH(13)); PC(DiMe(11,3)/20:3(5Z,11Z,14Z)-O(8,9)); PC(DiMe(11,3)/20:3(5Z,8Z,11Z)-O(14R,15S)); PC(DiMe(11,3)/20:3(5Z,8Z,14Z)-O(11S,12R)); PC(DiMe(11,3)/20:3(6,8,11)-OH(5)); PC(DiMe(11,3)/20:3(8Z,11Z,14Z)-2OH(5,6)); PC(DiMe(11,3)/20:3(8Z,11Z,14Z)-O(5,6)); PC(DiMe(11,3)/20:4(5E,8Z,12Z,14Z)-OH(11R)); PC(DiMe(11,3)/20:4(5Z,7E,11Z,14Z)-OH(9)); PC(DiMe(11,3)/20:4(5Z,8Z,10E,14Z)-OH(12S)); PC(DiMe(11,3)/20:4(5Z,8Z,11Z,13E)+=O(15)); PC(DiMe(11,3)/20:4(5Z,8Z,11Z,13E)-OH(15S)); PC(DiMe(11,3)/20:4(5Z,8Z,11Z,14Z)-OH(16R)); PC(DiMe(11,3)/20:4(5Z,8Z,11Z,14Z)-OH(17)); PC(DiMe(11,3)/20:4(5Z,8Z,11Z,14Z)-OH(18R)); PC(DiMe(11,3)/20:4(5Z,8Z,11Z,14Z)-OH(19S)); PC(DiMe(11,3)/20:4(5Z,8Z,11Z,14Z)-OH(20)); PC(DiMe(11,3)/20:4(6E,8Z,11Z,13E)-2OH(5S,15S)); PC(DiMe(11,3)/20:4(6E,8Z,11Z,14Z)+=O(5)); PC(DiMe(11,3)/20:4(6E,8Z,11Z,14Z)-OH(5S)); PC(DiMe(11,3)/20:4(6Z,8E,10E,14Z)-2OH(5S,12R)); PC(DiMe(11,3)/20:4(7E,9E,11Z,13E)-3OH(5S,6R,15S)); PC(DiMe(11,3)/20:4(8Z,11Z,14Z,17Z)-2OH(5S,6R)); PC(DiMe(11,3)/20:5(5Z,8Z,10E,14Z,17Z)-OH(12)); PC(DiMe(11,3)/20:5(5Z,8Z,11Z,14Z,16E)-OH(18)); PC(DiMe(11,3)/20:5(5Z,8Z,11Z,14Z,16E)-OH(18R)); PC(DiMe(11,3)/20:5(6E,8Z,11Z,14Z,17Z)-OH(5)); PC(DiMe(11,3)/20:5(7Z,9Z,11E,13E,17Z)-3OH(5,6,15)); PC(DiMe(11,3)/22:5(4Z,7Z,10Z,13Z,19Z)-O(16,17)); PC(DiMe(11,3)/22:6(4Z,7Z,10Z,12E,16Z,19Z)-OH(14)); PC(DiMe(11,3)/22:6(4Z,7Z,10Z,13E,15E,19Z)-OH(17)); PC(DiMe(11,3)/22:6(4Z,7Z,11E,13Z,15E,19Z)-2OH(10S,17)); PC(DiMe(11,3)/22:6(4Z,8Z,10Z,13Z,16Z,19Z)-OH(7)); PC(DiMe(11,3)/22:6(5Z,7Z,10Z,13Z,16Z,19Z)-OH(4)); PC(DiMe(11,3)/22:6(5Z,8E,10Z,13Z,15E,19Z)-2OH(7S, 17S)); PC(DiMe(11,3)/5-iso PGF2VI); PC(DiMe(11,3)/6 keto-PGF1alpha); PC(DiMe(11,3)/DiMe(11,3)); PC(DiMe(11,3)/DiMe(11,5)); PC(DiMe(11,3)/DiMe(13,5)); PC(DiMe(11,3)/DiMe(9,3)); PC(DiMe(11,3)/DiMe(9,5)); PC(DiMe(11,3)/LTE4); PC(DiMe(11,3)/MonoMe(11,3)); PC(DiMe(11,3)/MonoMe(11,5)); PC(DiMe(11,3)/MonoMe(13,5)); PC(DiMe(11,3)/MonoMe(9,5)); PC(DiMe(11,3)/PGD1); PC(DiMe(11,3)/PGD2); PC(DiMe(11,3)/PGE1); PC(DiMe(11,3)/PGE2); PC(DiMe(11,3)/PGF1alpha); PC(DiMe(11,3)/PGF2alpha); PC(DiMe(11,3)/PGJ2); PC(DiMe(11,3)/TXB2); PC(DiMe(11,5)/18:1(12Z)-2OH(9,10)); PC(DiMe(11,5)/18:1(12Z)-O(9S,10R)); PC(DiMe(11,5)/18:1(9Z)-O(12,13)); PC(DiMe(11,5)/18:2(10E,12Z)+=O(9)); PC(DiMe(11,5)/18:2(9Z,11E)+=O(13)); PC(DiMe(11,5)/18:3(10,12,15)-OH(9)); PC(DiMe(11,5)/18:3(9,11,15)-OH(13)); PC(DiMe(11,5)/20:3(5Z,11Z,14Z)-O(8,9)); PC(DiMe(11,5)/20:3(5Z,8Z,11Z)-O(14R,15S)); PC(DiMe(11,5)/20:3(5Z,8Z,14Z)-O(11S,12R)); PC(DiMe(11,5)/20:3(6,8,11)-OH(5)); PC(DiMe(11,5)/20:3(8Z,11Z,14Z)-2OH(5,6)); PC(DiMe(11,5)/20:3(8Z,11Z,14Z)-O(5,6)); PC(DiMe(11,5)/20:4(5E,8Z,12Z,14Z)-OH(11R)); PC(DiMe(11,5)/20:4(5Z,7E,11Z,14Z)-OH(9)); PC(DiMe(11,5)/20:4(5Z,8Z,10E,14Z)-OH(12S)); PC(DiMe(11,5)/20:4(5Z,8Z,11Z,13E)+=O(15)); PC(DiMe(11,5)/20:4(5Z,8Z,11Z,13E)-OH(15S)); PC(DiMe(11,5)/20:4(5Z,8Z,11Z,14Z)-OH(16R)); PC(DiMe(11,5)/20:4(5Z,8Z,11Z,14Z)-OH(17)); PC(DiMe(11,5)/20:4(5Z,8Z,11Z,14Z)-OH(18R)); PC(DiMe(11,5)/20:4(5Z,8Z,11Z,14Z)-OH(19S)); PC(DiMe(11,5)/20:4(5Z,8Z,11Z,14Z)-OH(20)); PC(DiMe(11,5)/20:4(6E,8Z,11Z,13E)-2OH(5S,15S)); PC(DiMe(11,5)/20:4(6E,8Z,11Z,14Z)+=O(5)); PC(DiMe(11,5)/20:4(6E,8Z,11Z,14Z)-OH(5S)); PC(DiMe(11,5)/20:4(6Z,8E,10E,14Z)-2OH(5S,12R)); PC(DiMe(11,5)/20:4(7E,9E,11Z,13E)-3OH(5S,6R,15S)); PC(DiMe(11,5)/20:4(8Z,11Z,14Z,17Z)-2OH(5S,6R)); PC(DiMe(11,5)/20:5(5Z,8Z,10E,14Z,17Z)-OH(12)); PC(DiMe(11,5)/20:5(5Z,8Z,11Z,14Z,16E)-OH(18)); PC(DiMe(11,5)/20:5(5Z,8Z,11Z,14Z,16E)-OH(18R)); PC(DiMe(11,5)/20:5(6E,8Z,11Z,14Z,17Z)-OH(5)); PC(DiMe(11,5)/20:5(7Z,9Z,11E,13E,17Z)-3OH(5,6,15)); PC(DiMe(11,5)/22:5(4Z,7Z,10Z,13Z,19Z)-O(16,17)); PC(DiMe(11,5)/22:6(4Z,7Z,10Z,12E,16Z,19Z)-OH(14)); PC(DiMe(11,5)/22:6(4Z,7Z,10Z,13E,15E,19Z)-OH(17)); PC(DiMe(11,5)/22:6(4Z,7Z,11E,13Z,15E,19Z)-2OH(10S,17)); PC(DiMe(11,5)/22:6(4Z,8Z,10Z,13Z,16Z,19Z)-OH(7)); PC(DiMe(11,5)/22:6(5Z,7Z,10Z,13Z,16Z,19Z)-OH(4)); PC(DiMe(11,5)/22:6(5Z,8E,10Z,13Z,15E,19Z)-2OH(7S, 17S)); PC(DiMe(11,5)/5-iso PGF2VI); PC(DiMe(11,5)/6 keto-PGF1alpha); PC(DiMe(11,5)/DiMe(11,3)); PC(DiMe(11,5)/DiMe(11,5)); PC(DiMe(11,5)/DiMe(13,5)); PC(DiMe(11,5)/DiMe(9,3)); PC(DiMe(11,5)/DiMe(9,5)); PC(DiMe(11,5)/LTE4); PC(DiMe(11,5)/MonoMe(11,3)); PC(DiMe(11,5)/MonoMe(11,5)); PC(DiMe(11,5)/MonoMe(13,5)); PC(DiMe(11,5)/MonoMe(9,5)); PC(DiMe(11,5)/PGD1); PC(DiMe(11,5)/PGD2); PC(DiMe(11,5)/PGE1); PC(DiMe(11,5)/PGE2); PC(DiMe(11,5)/PGF1alpha); PC(DiMe(11,5)/PGF2alpha); PC(DiMe(11,5)/PGJ2); PC(DiMe(11,5)/TXB2); PC(DiMe(13,5)/18:1(12Z)-2OH(9,10)); PC(DiMe(13,5)/18:1(12Z)-O(9S,10R)); PC(DiMe(13,5)/18:1(9Z)-O(12,13)); PC(DiMe(13,5)/18:2(10E,12Z)+=O(9)); PC(DiMe(13,5)/18:2(9Z,11E)+=O(13)); PC(DiMe(13,5)/18:3(10,12,15)-OH(9)); PC(DiMe(13,5)/18:3(9,11,15)-OH(13)); PC(DiMe(13,5)/20:3(5Z,11Z,14Z)-O(8,9)); PC(DiMe(13,5)/20:3(5Z,8Z,11Z)-O(14R,15S)); PC(DiMe(13,5)/20:3(5Z,8Z,14Z)-O(11S,12R)); PC(DiMe(13,5)/20:3(6,8,11)-OH(5)); PC(DiMe(13,5)/20:3(8Z,11Z,14Z)-2OH(5,6)); PC(DiMe(13,5)/20:3(8Z,11Z,14Z)-O(5,6)); PC(DiMe(13,5)/20:4(5E,8Z,12Z,14Z)-OH(11R)); PC(DiMe(13,5)/20:4(5Z,7E,11Z,14Z)-OH(9)); PC(DiMe(13,5)/20:4(5Z,8Z,10E,14Z)-OH(12S)); PC(DiMe(13,5)/20:4(5Z,8Z,11Z,13E)+=O(15)); PC(DiMe(13,5)/20:4(5Z,8Z,11Z,13E)-OH(15S)); PC(DiMe(13,5)/20:4(5Z,8Z,11Z,14Z)-OH(16R)); PC(DiMe(13,5)/20:4(5Z,8Z,11Z,14Z)-OH(17)); PC(DiMe(13,5)/20:4(5Z,8Z,11Z,14Z)-OH(18R)); PC(DiMe(13,5)/20:4(5Z,8Z,11Z,14Z)-OH(19S)); PC(DiMe(13,5)/20:4(5Z,8Z,11Z,14Z)-OH(20)); PC(DiMe(13,5)/20:4(6E,8Z,11Z,13E)-2OH(5S,15S)); PC(DiMe(13,5)/20:4(6E,8Z,11Z,14Z)+=O(5)); PC(DiMe(13,5)/20:4(6E,8Z,11Z,14Z)-OH(5S)); PC(DiMe(13,5)/20:4(6Z,8E,10E,14Z)-2OH(5S,12R)); PC(DiMe(13,5)/20:4(7E,9E,11Z,13E)-3OH(5S,6R,15S)); PC(DiMe(13,5)/20:4(8Z,11Z,14Z,17Z)-2OH(5S,6R)); PC(DiMe(13,5)/20:5(5Z,8Z,10E,14Z,17Z)-OH(12)); PC(DiMe(13,5)/20:5(5Z,8Z,11Z,14Z,16E)-OH(18)); PC(DiMe(13,5)/20:5(5Z,8Z,11Z,14Z,16E)-OH(18R)); PC(DiMe(13,5)/20:5(6E,8Z,11Z,14Z,17Z)-OH(5)); PC(DiMe(13,5)/20:5(7Z,9Z,11E,13E,17Z)-3OH(5,6,15)); PC(DiMe(13,5)/22:5(4Z,7Z,10Z,13Z,19Z)-O(16,17)); PC(DiMe(13,5)/22:6(4Z,7Z,10Z,12E,16Z,19Z)-OH(14)); PC(DiMe(13,5)/22:6(4Z,7Z,10Z,13E,15E,19Z)-OH(17)); PC(DiMe(13,5)/22:6(4Z,7Z,11E,13Z,15E,19Z)-2OH(10S,17)); PC(DiMe(13,5)/22:6(4Z,8Z,10Z,13Z,16Z,19Z)-OH(7)); PC(DiMe(13,5)/22:6(5Z,7Z,10Z,13Z,16Z,19Z)-OH(4)); PC(DiMe(13,5)/22:6(5Z,8E,10Z,13Z,15E,19Z)-2OH(7S, 17S)); PC(DiMe(13,5)/5-iso PGF2VI); PC(DiMe(13,5)/6 keto-PGF1alpha); PC(DiMe(13,5)/DiMe(11,3)); PC(DiMe(13,5)/DiMe(11,5)); PC(DiMe(13,5)/DiMe(13,5)); PC(DiMe(13,5)/DiMe(9,3)); PC(DiMe(13,5)/DiMe(9,5)); PC(DiMe(13,5)/LTE4); PC(DiMe(13,5)/MonoMe(11,3)); PC(DiMe(13,5)/MonoMe(11,5)); PC(DiMe(13,5)/MonoMe(13,5)); PC(DiMe(13,5)/MonoMe(9,5)); PC(DiMe(13,5)/PGD1); PC(DiMe(13,5)/PGD2); PC(DiMe(13,5)/PGE1); PC(DiMe(13,5)/PGE2); PC(DiMe(13,5)/PGF1alpha); PC(DiMe(13,5)/PGF2alpha); PC(DiMe(13,5)/PGJ2); PC(DiMe(13,5)/TXB2); PC(DiMe(9,3)/18:1(12Z)-2OH(9,10)); PC(DiMe(9,3)/18:1(12Z)-O(9S,10R)); PC(DiMe(9,3)/18:1(9Z)-O(12,13)); PC(DiMe(9,3)/18:2(10E,12Z)+=O(9)); PC(DiMe(9,3)/18:2(9Z,11E)+=O(13)); PC(DiMe(9,3)/18:3(10,12,15)-OH(9)); PC(DiMe(9,3)/18:3(9,11,15)-OH(13)); PC(DiMe(9,3)/20:3(5Z,11Z,14Z)-O(8,9)); PC(DiMe(9,3)/20:3(5Z,8Z,11Z)-O(14R,15S)); PC(DiMe(9,3)/20:3(5Z,8Z,14Z)-O(11S,12R)); PC(DiMe(9,3)/20:3(6,8,11)-OH(5)); PC(DiMe(9,3)/20:3(8Z,11Z,14Z)-2OH(5,6)); PC(DiMe(9,3)/20:3(8Z,11Z,14Z)-O(5,6)); PC(DiMe(9,3)/20:4(5E,8Z,12Z,14Z)-OH(11R)); PC(DiMe(9,3)/20:4(5Z,7E,11Z,14Z)-OH(9)); PC(DiMe(9,3)/20:4(5Z,8Z,10E,14Z)-OH(12S)); PC(DiMe(9,3)/20:4(5Z,8Z,11Z,13E)+=O(15)); PC(DiMe(9,3)/20:4(5Z,8Z,11Z,13E)-OH(15S)); PC(DiMe(9,3)/20:4(5Z,8Z,11Z,14Z)-OH(16R)); PC(DiMe(9,3)/20:4(5Z,8Z,11Z,14Z)-OH(17)); PC(DiMe(9,3)/20:4(5Z,8Z,11Z,14Z)-OH(18R)); PC(DiMe(9,3)/20:4(5Z,8Z,11Z,14Z)-OH(19S)); PC(DiMe(9,3)/20:4(5Z,8Z,11Z,14Z)-OH(20)); PC(DiMe(9,3)/20:4(6E,8Z,11Z,13E)-2OH(5S,15S)); PC(DiMe(9,3)/20:4(6E,8Z,11Z,14Z)+=O(5)); PC(DiMe(9,3)/20:4(6E,8Z,11Z,14Z)-OH(5S)); PC(DiMe(9,3)/20:4(6Z,8E,10E,14Z)-2OH(5S,12R)); PC(DiMe(9,3)/20:4(7E,9E,11Z,13E)-3OH(5S,6R,15S)); PC(DiMe(9,3)/20:4(8Z,11Z,14Z,17Z)-2OH(5S,6R)); PC(DiMe(9,3)/20:5(5Z,8Z,10E,14Z,17Z)-OH(12)); PC(DiMe(9,3)/20:5(5Z,8Z,11Z,14Z,16E)-OH(18)); PC(DiMe(9,3)/20:5(5Z,8Z,11Z,14Z,16E)-OH(18R)); PC(DiMe(9,3)/20:5(6E,8Z,11Z,14Z,17Z)-OH(5)); PC(DiMe(9,3)/20:5(7Z,9Z,11E,13E,17Z)-3OH(5,6,15)); PC(DiMe(9,3)/22:5(4Z,7Z,10Z,13Z,19Z)-O(16,17)); PC(DiMe(9,3)/22:6(4Z,7Z,10Z,12E,16Z,19Z)-OH(14)); PC(DiMe(9,3)/22:6(4Z,7Z,10Z,13E,15E,19Z)-OH(17)); PC(DiMe(9,3)/22:6(4Z,7Z,11E,13Z,15E,19Z)-2OH(10S,17)); PC(DiMe(9,3)/22:6(4Z,8Z,10Z,13Z,16Z,19Z)-OH(7)); PC(DiMe(9,3)/22:6(5Z,7Z,10Z,13Z,16Z,19Z)-OH(4)); PC(DiMe(9,3)/22:6(5Z,8E,10Z,13Z,15E,19Z)-2OH(7S, 17S)); PC(DiMe(9,3)/5-iso PGF2VI); PC(DiMe(9,3)/6 keto-PGF1alpha); PC(DiMe(9,3)/DiMe(11,3)); PC(DiMe(9,3)/DiMe(11,5)); PC(DiMe(9,3)/DiMe(13,5)); PC(DiMe(9,3)/DiMe(9,3)); PC(DiMe(9,3)/DiMe(9,5)); PC(DiMe(9,3)/LTE4); PC(DiMe(9,3)/MonoMe(11,3)); PC(DiMe(9,3)/MonoMe(11,5)); PC(DiMe(9,3)/MonoMe(13,5)); PC(DiMe(9,3)/MonoMe(9,5)); PC(DiMe(9,3)/PGD1); PC(DiMe(9,3)/PGD2); PC(DiMe(9,3)/PGE1); PC(DiMe(9,3)/PGE2); PC(DiMe(9,3)/PGF1alpha); PC(DiMe(9,3)/PGF2alpha); PC(DiMe(9,3)/PGJ2); PC(DiMe(9,3)/TXB2); PC(DiMe(9,5)/18:1(12Z)-2OH(9,10)); PC(DiMe(9,5)/18:1(12Z)-O(9S,10R)); PC(DiMe(9,5)/18:1(9Z)-O(12,13)); PC(DiMe(9,5)/18:2(10E,12Z)+=O(9)); PC(DiMe(9,5)/18:2(9Z,11E)+=O(13)); PC(DiMe(9,5)/18:3(10,12,15)-OH(9)); PC(DiMe(9,5)/18:3(9,11,15)-OH(13)); PC(DiMe(9,5)/20:3(5Z,11Z,14Z)-O(8,9)); PC(DiMe(9,5)/20:3(5Z,8Z,11Z)-O(14R,15S)); PC(DiMe(9,5)/20:3(5Z,8Z,14Z)-O(11S,12R)); PC(DiMe(9,5)/20:3(6,8,11)-OH(5)); PC(DiMe(9,5)/20:3(8Z,11Z,14Z)-2OH(5,6)); PC(DiMe(9,5)/20:3(8Z,11Z,14Z)-O(5,6)); PC(DiMe(9,5)/20:4(5E,8Z,12Z,14Z)-OH(11R)); PC(DiMe(9,5)/20:4(5Z,7E,11Z,14Z)-OH(9)); PC(DiMe(9,5)/20:4(5Z,8Z,10E,14Z)-OH(12S)); PC(DiMe(9,5)/20:4(5Z,8Z,11Z,13E)+=O(15)); PC(DiMe(9,5)/20:4(5Z,8Z,11Z,13E)-OH(15S)); PC(DiMe(9,5)/20:4(5Z,8Z,11Z,14Z)-OH(16R)); PC(DiMe(9,5)/20:4(5Z,8Z,11Z,14Z)-OH(17)); PC(DiMe(9,5)/20:4(5Z,8Z,11Z,14Z)-OH(18R)); PC(DiMe(9,5)/20:4(5Z,8Z,11Z,14Z)-OH(19S)); PC(DiMe(9,5)/20:4(5Z,8Z,11Z,14Z)-OH(20)); PC(DiMe(9,5)/20:4(6E,8Z,11Z,13E)-2OH(5S,15S)); PC(DiMe(9,5)/20:4(6E,8Z,11Z,14Z)+=O(5)); PC(DiMe(9,5)/20:4(6E,8Z,11Z,14Z)-OH(5S)); PC(DiMe(9,5)/20:4(6Z,8E,10E,14Z)-2OH(5S,12R)); PC(DiMe(9,5)/20:4(7E,9E,11Z,13E)-3OH(5S,6R,15S)); PC(DiMe(9,5)/20:4(8Z,11Z,14Z,17Z)-2OH(5S,6R)); PC(DiMe(9,5)/20:5(5Z,8Z,10E,14Z,17Z)-OH(12)); PC(DiMe(9,5)/20:5(5Z,8Z,11Z,14Z,16E)-OH(18)); PC(DiMe(9,5)/20:5(5Z,8Z,11Z,14Z,16E)-OH(18R)); PC(DiMe(9,5)/20:5(6E,8Z,11Z,14Z,17Z)-OH(5)); PC(DiMe(9,5)/20:5(7Z,9Z,11E,13E,17Z)-3OH(5,6,15)); PC(DiMe(9,5)/22:5(4Z,7Z,10Z,13Z,19Z)-O(16,17)); PC(DiMe(9,5)/22:6(4Z,7Z,10Z,12E,16Z,19Z)-OH(14)); PC(DiMe(9,5)/22:6(4Z,7Z,10Z,13E,15E,19Z)-OH(17)); PC(DiMe(9,5)/22:6(4Z,7Z,11E,13Z,15E,19Z)-2OH(10S,17)); PC(DiMe(9,5)/22:6(4Z,8Z,10Z,13Z,16Z,19Z)-OH(7)); PC(DiMe(9,5)/22:6(5Z,7Z,10Z,13Z,16Z,19Z)-OH(4)); PC(DiMe(9,5)/22:6(5Z,8E,10Z,13Z,15E,19Z)-2OH(7S, 17S)); PC(DiMe(9,5)/5-iso PGF2VI); PC(DiMe(9,5)/6 keto-PGF1alpha); PC(DiMe(9,5)/DiMe(11,3)); PC(DiMe(9,5)/DiMe(11,5)); PC(DiMe(9,5)/DiMe(13,5)); PC(DiMe(9,5)/DiMe(9,3)); PC(DiMe(9,5)/DiMe(9,5)); PC(DiMe(9,5)/LTE4); PC(DiMe(9,5)/MonoMe(11,3)); PC(DiMe(9,5)/MonoMe(11,5)); PC(DiMe(9,5)/MonoMe(13,5)); PC(DiMe(9,5)/MonoMe(9,5)); PC(DiMe(9,5)/PGD1); PC(DiMe(9,5)/PGD2); PC(DiMe(9,5)/PGE1); PC(DiMe(9,5)/PGE2); PC(DiMe(9,5)/PGF1alpha); PC(DiMe(9,5)/PGF2alpha); PC(DiMe(9,5)/PGJ2); PC(DiMe(9,5)/TXB2); PC(LTE4/14:0); PC(LTE4/14:1(9Z)); PC(LTE4/15:0); PC(LTE4/16:0); PC(LTE4/16:1(9Z)); PC(LTE4/17:0); PC(LTE4/18:0); PC(LTE4/18:1(11Z)); PC(LTE4/18:1(9Z)); PC(LTE4/18:2(9Z,12Z)); PC(LTE4/18:3(6Z,9Z,12Z)); PC(LTE4/18:3(9Z,12Z,15Z)); PC(LTE4/18:4(6Z,9Z,12Z,15Z)); PC(LTE4/20:0); PC(LTE4/20:1(11Z)); PC(LTE4/20:2(11Z,14Z)); PC(LTE4/20:3(5Z,8Z,11Z)); PC(LTE4/20:3(8Z,11Z,14Z)); PC(LTE4/20:4(5Z,8Z,11Z,14Z)); PC(LTE4/20:4(8Z,11Z,14Z,17Z)); PC(LTE4/20:5(5Z,8Z,11Z,14Z,17Z)); PC(LTE4/22:0); PC(LTE4/22:1(13Z)); PC(LTE4/22:2(13Z,16Z)); PC(LTE4/22:3(10Z,13Z,16Z)); PC(LTE4/22:4(7Z,10Z,13Z,16Z)); PC(LTE4/22:5(4Z,7Z,10Z,13Z,16Z)); PC(LTE4/22:5(7Z,10Z,13Z,16Z,19Z)); PC(LTE4/22:6(4Z,7Z,10Z,13Z,16Z,19Z)); PC(LTE4/24:0); PC(LTE4/24:1(15Z)); PC(LTE4/2:0); PC(LTE4/DiMe(11,3)); PC(LTE4/DiMe(11,5)); PC(LTE4/DiMe(13,5)); PC(LTE4/DiMe(9,3)); PC(LTE4/DiMe(9,5)); PC(LTE4/P-16:0); PC(LTE4/P-18:0); PC(LTE4/P-18:1(11Z)); PC(LTE4/P-18:1(9Z)); PC(MonoMe(11,3)/DiMe(11,3)); PC(MonoMe(11,3)/DiMe(11,5)); PC(MonoMe(11,3)/DiMe(13,5)); PC(MonoMe(11,3)/DiMe(9,3)); PC(MonoMe(11,3)/DiMe(9,5)); PC(MonoMe(11,3)/MonoMe(11,3)); PC(MonoMe(11,3)/MonoMe(11,5)); PC(MonoMe(11,3)/MonoMe(13,5)); PC(MonoMe(11,3)/MonoMe(9,5)); PC(MonoMe(11,5)/DiMe(11,3)); PC(MonoMe(11,5)/DiMe(11,5)); PC(MonoMe(11,5)/DiMe(13,5)); PC(MonoMe(11,5)/DiMe(9,3)); PC(MonoMe(11,5)/DiMe(9,5)); PC(MonoMe(11,5)/MonoMe(11,3)); PC(MonoMe(11,5)/MonoMe(11,5)); PC(MonoMe(11,5)/MonoMe(13,5)); PC(MonoMe(11,5)/MonoMe(9,5)); PC(MonoMe(13,5)/DiMe(11,3)); PC(MonoMe(13,5)/DiMe(11,5)); PC(MonoMe(13,5)/DiMe(13,5)); PC(MonoMe(13,5)/DiMe(9,3)); PC(MonoMe(13,5)/DiMe(9,5)); PC(MonoMe(13,5)/MonoMe(11,3)); PC(MonoMe(13,5)/MonoMe(11,5)); PC(MonoMe(13,5)/MonoMe(13,5)); PC(MonoMe(13,5)/MonoMe(9,5)); PC(MonoMe(9,5)/DiMe(11,3)); PC(MonoMe(9,5)/DiMe(11,5)); PC(MonoMe(9,5)/DiMe(13,5)); PC(MonoMe(9,5)/DiMe(9,3)); PC(MonoMe(9,5)/DiMe(9,5)); PC(MonoMe(9,5)/MonoMe(11,3)); PC(MonoMe(9,5)/MonoMe(11,5)); PC(MonoMe(9,5)/MonoMe(13,5)); PC(MonoMe(9,5)/MonoMe(9,5)); PC(O-16:0/20:3(8Z,11Z,14Z)); PC(O-16:0/20:5(5Z,8Z,11Z,14Z,17Z)); PC(P-16:0/18:1(12Z)-2OH(9,10)); PC(P-16:0/18:1(12Z)-O(9S,10R)); PC(P-16:0/18:1(9Z)-O(12,13)); PC(P-16:0/18:2(10E,12Z)+=O(9)); PC(P-16:0/18:2(9Z,11E)+=O(13)); PC(P-16:0/18:3(10,12,15)-OH(9)); PC(P-16:0/18:3(9,11,15)-OH(13)); PC(P-16:0/20:3(5Z,11Z,14Z)-O(8,9)); PC(P-16:0/20:3(5Z,8Z,11Z)-O(14R,15S)); PC(P-16:0/20:3(5Z,8Z,14Z)-O(11S,12R)); PC(P-16:0/20:3(6,8,11)-OH(5)); PC(P-16:0/20:3(8Z,11Z,14Z)-2OH(5,6)); PC(P-16:0/20:3(8Z,11Z,14Z)-O(5,6)); PC(P-16:0/20:4(5E,8Z,12Z,14Z)-OH(11R)); PC(P-16:0/20:4(5Z,7E,11Z,14Z)-OH(9)); PC(P-16:0/20:4(5Z,8Z,10E,14Z)-OH(12S)); PC(P-16:0/20:4(5Z,8Z,11Z,13E)+=O(15)); PC(P-16:0/20:4(5Z,8Z,11Z,13E)-OH(15S)); PC(P-16:0/20:4(5Z,8Z,11Z,14Z)-OH(16R)); PC(P-16:0/20:4(5Z,8Z,11Z,14Z)-OH(17)); PC(P-16:0/20:4(5Z,8Z,11Z,14Z)-OH(18R)); PC(P-16:0/20:4(5Z,8Z,11Z,14Z)-OH(19S)); PC(P-16:0/20:4(5Z,8Z,11Z,14Z)-OH(20)); PC(P-16:0/20:4(6E,8Z,11Z,13E)-2OH(5S,15S)); PC(P-16:0/20:4(6E,8Z,11Z,14Z)+=O(5)); PC(P-16:0/20:4(6E,8Z,11Z,14Z)-OH(5S)); PC(P-16:0/20:4(6Z,8E,10E,14Z)-2OH(5S,12R)); PC(P-16:0/20:4(7E,9E,11Z,13E)-3OH(5S,6R,15S)); PC(P-16:0/20:4(8Z,11Z,14Z,17Z)-2OH(5S,6R)); PC(P-16:0/20:5(5Z,8Z,10E,14Z,17Z)-OH(12)); PC(P-16:0/20:5(5Z,8Z,11Z,14Z,16E)-OH(18)); PC(P-16:0/20:5(5Z,8Z,11Z,14Z,16E)-OH(18R)); PC(P-16:0/20:5(6E,8Z,11Z,14Z,17Z)-OH(5)); PC(P-16:0/20:5(7Z,9Z,11E,13E,17Z)-3OH(5,6,15)); PC(P-16:0/22:5(4Z,7Z,10Z,13Z,19Z)-O(16,17)); PC(P-16:0/22:6(4Z,7Z,10Z,12E,16Z,19Z)-OH(14)); PC(P-16:0/22:6(4Z,7Z,10Z,13E,15E,19Z)-OH(17)); PC(P-16:0/22:6(4Z,7Z,11E,13Z,15E,19Z)-2OH(10S,17)); PC(P-16:0/22:6(4Z,8Z,10Z,13Z,16Z,19Z)-OH(7)); PC(P-16:0/22:6(5Z,7Z,10Z,13Z,16Z,19Z)-OH(4)); PC(P-16:0/22:6(5Z,8E,10Z,13Z,15E,19Z)-2OH(7S, 17S)); PC(P-16:0/5-iso PGF2VI); PC(P-16:0/6 keto-PGF1alpha); PC(P-16:0/LTE4); PC(P-16:0/PGD1); PC(P-16:0/PGD2); PC(P-16:0/PGE1); PC(P-16:0/PGE2); PC(P-16:0/PGF1alpha); PC(P-16:0/PGF2alpha); PC(P-16:0/PGJ2); PC(P-16:0/TXB2); PC(P-18:0/18:1(12Z)-2OH(9,10)); PC(P-18:0/18:1(12Z)-O(9S,10R)); PC(P-18:0/18:1(9Z)-O(12,13)); PC(P-18:0/18:2(10E,12Z)+=O(9)); PC(P-18:0/18:2(9Z,11E)+=O(13)); PC(P-18:0/18:3(10,12,15)-OH(9)); PC(P-18:0/18:3(9,11,15)-OH(13)); PC(P-18:0/20:3(5Z,11Z,14Z)-O(8,9)); PC(P-18:0/20:3(5Z,8Z,11Z)-O(14R,15S)); PC(P-18:0/20:3(5Z,8Z,14Z)-O(11S,12R)); PC(P-18:0/20:3(6,8,11)-OH(5)); PC(P-18:0/20:3(8Z,11Z,14Z)-2OH(5,6)); PC(P-18:0/20:3(8Z,11Z,14Z)-O(5,6)); PC(P-18:0/20:4(5E,8Z,12Z,14Z)-OH(11R)); PC(P-18:0/20:4(5Z,7E,11Z,14Z)-OH(9)); PC(P-18:0/20:4(5Z,8Z,10E,14Z)-OH(12S))